Microbial metabolism in diverse environments - Proteus sp. NMG38-2 (part 2 of 2)
KEGG pathway pron01120
Organism: Proteus sp. NMG38-2 (Prokaryotes > Bacteria > Enterobacteria > Proteus)
Projected from a reference pathway through KEGG orthologs, so not all of it need apply to this organism.
Only part of this genome's gene assignments is listed here.

Further reactions:
* L-Glutamate <=> L-Glutamine. 2 L-Glutamate + NADP+ <=> L-Glutamine + 2-Oxoglutarate + NADPH + H+ (R00114, EC 1.4.1.13). Catalysed by glutamate synthase (NADPH) large chain: gltB.
* 2-Oxoglutarate <=> Succinyl-CoA. 2-Oxoglutarate + CoA + NAD+ <=> Succinyl-CoA + CO2 + NADH + H+ (R08549, EC 1.2.1.105). Catalysed by 2-oxoglutarate dehydrogenase E1 component: sucA (LG402_05585); dihydrolipoyl dehydrogenase: lpdA; 2-oxoglutarate dehydrogenase E2 component (dihydrolipoamide succinyltransferase): odhB (LG402_05590).
* L-Glutamate <=> L-Glutamyl-tRNA(Glu). tRNA(Glu) + L-Glutamate + ATP <=> L-Glutamyl-tRNA(Glu) + Diphosphate + AMP (R05578, EC 6.1.1.17). Catalysed by glutamyl-tRNA synthetase: gltX (LG402_13680).
* L-Glutamyl-tRNA(Glu) <=> (S)-4-Amino-5-oxopentanoate. L-Glutamyl-tRNA(Glu) + NADPH + H+ <=> (S)-4-Amino-5-oxopentanoate + tRNA(Glu) + NADP+ (R04109, EC 1.2.1.70). Catalysed by glutamyl-tRNA reductase: hemA (LG402_10870).
* 5-Aminolevulinate <=> Porphobilinogen. 2 5-Aminolevulinate <=> Porphobilinogen + 2 H2O (R00036, EC 4.2.1.24). Catalysed by porphobilinogen synthase: hemB (LG402_11095).
* Porphobilinogen <=> Hydroxymethylbilane. 4 Porphobilinogen + H2O <=> Hydroxymethylbilane + 4 Ammonia (R00084, EC 2.5.1.61). Catalysed by hydroxymethylbilane synthase: hemC (LG402_01065).
* Hydroxymethylbilane <=> Uroporphyrinogen III. Hydroxymethylbilane <=> Uroporphyrinogen III + H2O (R03165, EC 4.2.1.75). Catalysed by uroporphyrinogen-III synthase: hemD (LG402_01060).
* Uroporphyrinogen III <=> Precorrin 2. 2 S-Adenosyl-L-methionine + Uroporphyrinogen III <=> 2 S-Adenosyl-L-homocysteine + Precorrin 2 (R03194, EC 2.1.1.107). Catalysed by uroporphyrin-III C-methyltransferase / precorrin-2 dehydrogenase / sirohydrochlorin ferrochelatase: cysG (LG402_11210), cysG (LG402_16810); uroporphyrin-III C-methyltransferase: hemX (LG402_01055).
* Precorrin 2 <=> Sirohydrochlorin. Precorrin 2 + NAD+ <=> Sirohydrochlorin + NADH + H+ (R03947, EC 1.3.1.76). Catalysed by uroporphyrin-III C-methyltransferase / precorrin-2 dehydrogenase / sirohydrochlorin ferrochelatase: cysG.
* Isocitrate <=> Glyoxylate. Isocitrate <=> Succinate + Glyoxylate (R00479, EC 4.1.3.1). Catalysed by isocitrate/methylisocitrate lyase: aceA (LG402_18810).
* 3-Phospho-D-glycerate <=> 3-Phosphonooxypyruvate. 3-Phospho-D-glycerate + NAD+ <=> 3-Phosphonooxypyruvate + NADH + H+ (R01513, EC 1.1.1.95). Catalysed by D-3-phosphoglycerate dehydrogenase / 2-oxoglutarate reductase: serA (LG402_14735).
* Glycerone phosphate <=> Methylglyoxal. Glycerone phosphate <=> Methylglyoxal + Orthophosphate (R01016, EC 4.2.3.3). Catalysed by methylglyoxal synthase: LG402_06825.
* D-Ribose 5-phosphate <=> 5-Phospho-alpha-D-ribose 1-diphosphate. ATP + D-Ribose 5-phosphate <=> AMP + 5-Phospho-alpha-D-ribose 1-diphosphate (R01049, EC 2.7.6.1). Catalysed by ribose-phosphate pyrophosphokinase: prs (LG402_10885).
* L-Serine <=> O-Acetyl-L-serine. L-Serine + Acetyl-CoA <=> O-Acetyl-L-serine + CoA (R00586, EC 2.3.1.30). Catalysed by serine O-acetyltransferase: cysE (LG402_00240).
* Hydrogen sulfide + O-Acetyl-L-serine <=> Acetate + L-Cysteine. O-Acetyl-L-serine + Hydrogen sulfide <=> L-Cysteine + Acetate (R00897, EC 2.5.1.47). Catalysed by cysteine synthase: cysK (LG402_13735).
* 2-Phospho-D-glycerate <=> 3-Phospho-D-glycerate (R01518, EC 5.4.2.11). Catalysed by 2,3-bisphosphoglycerate-dependent phosphoglycerate mutase: gpmA (LG402_05735); 2,3-bisphosphoglycerate-dependent phosphoglycerate mutase: gpmB (LG402_03120).
* alpha-D-Glucose 6-phosphate <=> beta-D-Fructose 6-phosphate (R02740, EC 5.3.1.9). Catalysed by glucose-6-phosphate isomerase: pgi.
* Formate <=> CO2. Formate + NAD+ <=> H+ + CO2 + NADH (R00519, EC 1.17.1.9). Catalysed by formate dehydrogenase major subunit: fdnG (LG402_20510); formate dehydrogenase iron-sulfur subunit: fdxH (LG402_19970), fdxH (LG402_20505); formate dehydrogenase subunit gamma: fdoI (LG402_19975), fdoI (LG402_20500).
* S-Formylglutathione <=> Formate. S-Formylglutathione + H2O <=> Formate + Glutathione (R00527, EC 3.1.2.12). Catalysed by S-formylglutathione hydrolase: fghA (LG402_05385).
* D-Gluconic acid <=> 6-Phospho-D-gluconate. ATP + D-Gluconic acid <=> ADP + 6-Phospho-D-gluconate (R01737, EC 2.7.1.12). Catalysed by gluconokinase: gntK (LG402_18360).
* D-Gluconic acid <=> 2-Keto-D-gluconic acid. D-Gluconic acid + NADP+ <=> 2-Keto-D-gluconic acid + NADPH + H+ (R01739, EC 1.1.1.215). Catalysed by glyoxylate/hydroxypyruvate/2-ketogluconate reductase: ghrB.
* 2-Dehydro-3-deoxy-D-gluconate <=> (4S)-4,6-Dihydroxy-2,5-dioxohexanoate. 2-Dehydro-3-deoxy-D-gluconate + NAD+ <=> (4S)-4,6-Dihydroxy-2,5-dioxohexanoate + NADH + H+ (R01542, EC 1.1.1.127). Catalysed by 2-dehydro-3-deoxy-D-gluconate 5-dehydrogenase: kduD (LG402_15195).
* L-Aspartate 4-semialdehyde <=> (2S,4S)-4-Hydroxy-2,3,4,5-tetrahydrodipicolinate. L-Aspartate 4-semialdehyde + Pyruvate <=> (2S,4S)-4-Hydroxy-2,3,4,5-tetrahydrodipicolinate + H2O (R10147, EC 4.3.3.7). Catalysed by 4-hydroxy-tetrahydrodipicolinate synthase: dapA (LG402_11795).
* 3-Hydroxypimeloyl-CoA <=> 3-Oxopimeloyl-CoA. 3-Hydroxypimeloyl-CoA + NAD+ <=> 3-Oxopimeloyl-CoA + NADH + H+ (R05305, EC 1.1.1.35). Catalysed by 3-hydroxyacyl-CoA dehydrogenase / enoyl-CoA hydratase / 3-hydroxybutyryl-CoA epimerase: fadJ; 3-hydroxyacyl-CoA dehydrogenase / enoyl-CoA hydratase / 3-hydroxybutyryl-CoA epimerase / enoyl-CoA isomerase: fadB.
* 3-Oxopimeloyl-CoA <=> Glutaryl-CoA. 3-Oxopimeloyl-CoA + CoA <=> Glutaryl-CoA + Acetyl-CoA (R05586, EC 2.3.1.16). Catalysed by acetyl-CoA acyltransferase: fadA, fadI.
* Urea <=> HCO3- + Ammonia. Urea + 2 H2O <=> HCO3- + 2 Ammonia (R13420, EC 3.5.1.5). Catalysed by urease subunit alpha: ureC (LG402_02925).
* Ammonia <=> L-Glutamine. ATP + L-Glutamate + Ammonia <=> ADP + Orthophosphate + L-Glutamine (R00253, EC 6.3.1.2). Catalysed by glutamine synthetase: glnA (LG402_19405).
* (S)-Ureidoglycolate <=> Oxalureate. (S)-Ureidoglycolate + NAD+ <=> Oxalureate + NADH + H+ (R02935, EC 1.1.1.350). Catalysed by ureidoglycolate dehydrogenase (NAD+): allD (LG402_06545).
* (S)-Ureidoglycolate <=> Oxalureate. (S)-Ureidoglycolate + NADP+ <=> Oxalureate + NADPH + H+ (R02936, EC 1.1.1.154). Catalysed by ureidoglycolate dehydrogenase (NAD+): allD.
* Dimethyl sulfide <=> Dimethyl sulfoxide. Dimethyl sulfide + Menaquinone + H2O <=> Dimethyl sulfoxide + Menaquinol (R09501, EC 1.8.5.3). Catalysed by anaerobic dimethyl sulfoxide reductase subunit B: dmsB (LG402_10265), dmsB (LG402_13010).
* 3'-Phosphoadenylyl sulfate <=> Adenylyl sulfate. 3'-Phosphoadenylyl sulfate + H2O <=> Adenylyl sulfate + Orthophosphate (R00508, EC 3.1.3.7). Catalysed by 3'(2'), 5'-bisphosphate nucleotidase: cysQ (LG402_01350).
* O-Succinyl-L-homoserine + Hydrogen sulfide <=> L-Homocysteine + Succinate (R01288, EC 2.5.1.48). Catalysed by cystathionine gamma-synthase: metB (LG402_00450).
* Thiosulfate <=> Sulfite. Thiosulfate + Cyanide ion <=> Sulfite + Thiocyanate (R01931, EC 2.8.1.1). Catalysed by thiosulfate/3-mercaptopyruvate sulfurtransferase: sseA (LG402_05965); thiosulfate sulfurtransferase: glpE (LG402_19575).
* Thiosulfate <=> Hydrogen sulfide. Thiosulfate + Menaquinol <=> Sulfite + Hydrogen sulfide + Menaquinone (R10149, EC 1.8.5.5). Catalysed by thiosulfate reductase / polysulfide reductase chain A: phsA (LG402_13615); thiosulfate reductase cytochrome b subunit: LG402_03450.
* Thiosulfate <=> Tetrathionate. Tetrathionate + 2 e- <=> 2 Thiosulfate (R10150). Catalysed by tetrathionate reductase subunit A: ttrA (LG402_12875); tetrathionate reductase subunit C: ttrC (LG402_12880).
* D-Glucose 1-phosphate <=> UDP-glucose. UTP + D-Glucose 1-phosphate <=> Diphosphate + UDP-glucose (R00289, EC 2.7.7.9). Catalysed by UTP--glucose-1-phosphate uridylyltransferase: galU (LG402_11275), galU (LG402_20465).
* O-Phospho-L-serine <=> L-Serine. O-Phospho-L-serine + H2O <=> L-Serine + Orthophosphate (R00582, EC 3.1.3.3). Catalysed by phosphoserine phosphatase: serB (LG402_17940).
* (R)-Lactate <=> Pyruvate. (R)-Lactate + NAD+ <=> Pyruvate + NADH + H+ (R00704, EC 1.1.1.28). Catalysed by D-lactate dehydrogenase (quinone): dld (LG402_07450).
* Ethanol <=> Acetaldehyde. Ethanol + NAD+ <=> Acetaldehyde + NADH + H+ (R00754, EC 1.1.1.1). Catalysed by acetaldehyde dehydrogenase / alcohol dehydrogenase: adhE.
* D-Fructose 1-phosphate <=> Glycerone phosphate. D-Fructose 1-phosphate <=> Glycerone phosphate + D-Glyceraldehyde (R02568, EC 4.1.2.13). Catalysed by fructose-bisphosphate aldolase, class II: fbaA; fructose-bisphosphate aldolase, class I: fbaB.
* D-Glucose 1-phosphate <=> alpha-D-Glucose. D-Glucose 1-phosphate + H2O <=> alpha-D-Glucose + Orthophosphate (R00947, EC 3.1.3.10). Catalysed by glucose-1-phosphatase: yihX (LG402_19395).
* alpha-D-Glucose <=> beta-D-Glucose (R01602, EC 5.1.3.3). Catalysed by aldose 1-epimerase: galM (LG402_14500).
* D-Glucose 1-phosphate <=> alpha-D-Glucose 6-phosphate (R00959, EC 5.4.2.2). Catalysed by phosphoglucomutase: pgm (LG402_05495).
* Butanal <=> Butanoyl-CoA. Butanal + CoA + NAD+ <=> Butanoyl-CoA + NADH + H+ (R01172, EC 1.2.1.10). Catalysed by acetaldehyde dehydrogenase / alcohol dehydrogenase: adhE.
* Pyridoxamine <=> Pyridoxal. Pyridoxamine + H2O + Oxygen <=> Pyridoxal + Ammonia + Hydrogen peroxide (R01710, EC 1.4.3.5). Catalysed by pyridoxamine 5'-phosphate oxidase: pdxH (LG402_08795).
* Pyridoxine <=> Pyridoxal. Pyridoxine + Oxygen <=> Pyridoxal + Hydrogen peroxide (R01711, EC 1.4.3.5). Catalysed by pyridoxamine 5'-phosphate oxidase: pdxH.
* L-Homoserine <=> O-Phospho-L-homoserine. ATP + L-Homoserine <=> ADP + O-Phospho-L-homoserine (R01771, EC 2.7.1.39). Catalysed by homoserine kinase: thrB (LG402_03145).
* O-Phospho-L-homoserine <=> L-Threonine. O-Phospho-L-homoserine + H2O <=> L-Threonine + Orthophosphate (R01466, EC 4.2.3.1). Catalysed by threonine synthase: thrC (LG402_03150).
* L-Homoserine <=> L-Aspartate 4-semialdehyde. L-Homoserine + NAD+ <=> L-Aspartate 4-semialdehyde + NADH + H+ (R01773, EC 1.1.1.3). Catalysed by bifunctional aspartokinase / homoserine dehydrogenase 1: thrA.
* L-Homoserine <=> L-Aspartate 4-semialdehyde. L-Homoserine + NADP+ <=> L-Aspartate 4-semialdehyde + NADPH + H+ (R01775, EC 1.1.1.3). Catalysed by bifunctional aspartokinase / homoserine dehydrogenase 1: thrA.
* L-Homoserine <=> O-Succinyl-L-homoserine. Succinyl-CoA + L-Homoserine <=> CoA + O-Succinyl-L-homoserine (R01777, EC 2.3.1.46). Catalysed by homoserine O-succinyltransferase/O-acetyltransferase: metA (LG402_18820).
* L-Rhamnulose <=> L-Rhamnulose 1-phosphate. ATP + L-Rhamnulose <=> ADP + L-Rhamnulose 1-phosphate (R03014, EC 2.7.1.5). Catalysed by rhamnulokinase: rhaB (LG402_01915).
* L-Rhamnulose 1-phosphate <=> (S)-Lactaldehyde + Glycerone phosphate. L-Rhamnulose 1-phosphate <=> Glycerone phosphate + (S)-Lactaldehyde (R02263, EC 4.1.2.19). Catalysed by rhamnulose-1-phosphate aldolase: rhaD (LG402_01905).
* 4-Hydroxyphenylacetate <=> 3,4-Dihydroxyphenylacetate. 4-Hydroxyphenylacetate + Oxygen + NADH + H+ <=> 3,4-Dihydroxyphenylacetate + NAD+ + H2O (R02698, EC 1.14.14.9). Catalysed by flavin reductase (NADH): hpaC (LG402_04425).
* N-Succinyl-LL-2,6-diaminoheptanedioate <=> LL-2,6-Diaminoheptanedioate. N-Succinyl-LL-2,6-diaminoheptanedioate + H2O <=> Succinate + LL-2,6-Diaminoheptanedioate (R02734, EC 3.5.1.18). Catalysed by succinyl-diaminopimelate desuccinylase: dapE (LG402_11735).
* LL-2,6-Diaminoheptanedioate <=> meso-2,6-Diaminoheptanedioate (R02735, EC 5.1.1.7). Catalysed by diaminopimelate epimerase: dapF (LG402_01085).
* meso-2,6-Diaminoheptanedioate <=> L-Lysine. meso-2,6-Diaminoheptanedioate <=> L-Lysine + CO2 (R00451, EC 4.1.1.20). Catalysed by diaminopimelate decarboxylase: lysA (LG402_04805).
* Butanal <=> 1-Butanol. Butanal + NADH + H+ <=> 1-Butanol + NAD+ (R03544, EC 1.1.1.-). Catalysed by butanol dehydrogenase: LG402_11435.
* Butanal <=> 1-Butanol. Butanal + NADPH + H+ <=> 1-Butanol + NADP+ (R03545, EC 1.1.1.-). Catalysed by butanol dehydrogenase: LG402_11435.
* 7-Methyl-3-oxo-6-octenoyl-CoA <=> 5-Methylhex-4-enoyl-CoA + Acetyl-CoA. 7-Methyl-3-oxo-6-octenoyl-CoA + CoA <=> 5-Methylhex-4-enoyl-CoA + Acetyl-CoA (R08091, EC 2.3.1.16). Catalysed by acetyl-CoA acyltransferase: fadA, fadI.
* (2E)-5-Methylhexa-2,4-dienoyl-CoA <=> 3-Hydroxy-5-methylhex-4-enoyl-CoA. (2E)-5-Methylhexa-2,4-dienoyl-CoA + H2O <=> 3-Hydroxy-5-methylhex-4-enoyl-CoA (R08093, EC 4.2.1.17). Catalysed by 3-hydroxyacyl-CoA dehydrogenase / enoyl-CoA hydratase / 3-hydroxybutyryl-CoA epimerase: fadJ; 3-hydroxyacyl-CoA dehydrogenase / enoyl-CoA hydratase / 3-hydroxybutyryl-CoA epimerase / enoyl-CoA isomerase: fadB.
* 3-Hydroxy-5-methylhex-4-enoyl-CoA <=> 5-Methyl-3-oxo-4-hexenoyl-CoA. 3-Hydroxy-5-methylhex-4-enoyl-CoA + NAD+ <=> 5-Methyl-3-oxo-4-hexenoyl-CoA + NADH + H+ (R08094, EC 1.1.1.35). Catalysed by 3-hydroxyacyl-CoA dehydrogenase / enoyl-CoA hydratase / 3-hydroxybutyryl-CoA epimerase: fadJ; 3-hydroxyacyl-CoA dehydrogenase / enoyl-CoA hydratase / 3-hydroxybutyryl-CoA epimerase / enoyl-CoA isomerase: fadB.
* 5-Methyl-3-oxo-4-hexenoyl-CoA <=> 3-Methylcrotonyl-CoA. 5-Methyl-3-oxo-4-hexenoyl-CoA + CoA <=> 3-Methylcrotonyl-CoA + Acetyl-CoA (R08095, EC 2.3.1.16). Catalysed by acetyl-CoA acyltransferase: fadA, fadI.
* O-Phospho-L-serine <=> 3-Phosphonooxypyruvate. O-Phospho-L-serine + 2-Oxoglutarate <=> 3-Phosphonooxypyruvate + L-Glutamate (R04173, EC 2.6.1.52). Catalysed by phosphoserine aminotransferase: serC (LG402_06590).
* 2,3,4,5-Tetrahydrodipicolinate <=> (2S,4S)-4-Hydroxy-2,3,4,5-tetrahydrodipicolinate. 2,3,4,5-Tetrahydrodipicolinate + NAD+ + H2O <=> (2S,4S)-4-Hydroxy-2,3,4,5-tetrahydrodipicolinate + NADH + H+ (R04198, EC 1.17.1.8). Catalysed by 4-hydroxy-tetrahydrodipicolinate reductase: dapB (LG402_03235).
* 2,3,4,5-Tetrahydrodipicolinate <=> (2S,4S)-4-Hydroxy-2,3,4,5-tetrahydrodipicolinate. 2,3,4,5-Tetrahydrodipicolinate + NADP+ + H2O <=> (2S,4S)-4-Hydroxy-2,3,4,5-tetrahydrodipicolinate + NADPH + H+ (R04199, EC 1.17.1.8). Catalysed by 4-hydroxy-tetrahydrodipicolinate reductase: dapB.
* 2,3,4,5-Tetrahydrodipicolinate <=> N-Succinyl-2-L-amino-6-oxoheptanedioate. Succinyl-CoA + 2,3,4,5-Tetrahydrodipicolinate + H2O <=> CoA + N-Succinyl-2-L-amino-6-oxoheptanedioate (R04365, EC 2.3.1.117). Catalysed by 2,3,4,5-tetrahydropyridine-2,6-dicarboxylate N-succinyltransferase: dapD (LG402_17050).
* trans-3-Chloro-2-propene-1-ol <=> trans-3-Chloroallyl aldehyde. trans-3-Chloro-2-propene-1-ol + NAD+ <=> trans-3-Chloroallyl aldehyde + NADH + H+ (R05233, EC 1.1.1.1). Catalysed by acetaldehyde dehydrogenase / alcohol dehydrogenase: adhE.
* cis-3-Chloro-2-propene-1-ol <=> cis-3-Chloroallyl aldehyde. cis-3-Chloro-2-propene-1-ol + NAD+ <=> cis-3-Chloroallyl aldehyde + NADH + H+ (R05234, EC 1.1.1.1). Catalysed by acetaldehyde dehydrogenase / alcohol dehydrogenase: adhE.
* Benzoylacetyl-CoA <=> Benzoyl-CoA. Benzoylacetyl-CoA + CoA <=> Benzoyl-CoA + Acetyl-CoA (R05506, EC 2.3.1.16). Catalysed by acetyl-CoA acyltransferase: fadA, fadI.
* 1-Hydroxymethylnaphthalene <=> 1-Naphthaldehyde. 1-Hydroxymethylnaphthalene + NAD+ <=> 1-Naphthaldehyde + NADH + H+ (R06917, EC 1.1.1.1). Catalysed by acetaldehyde dehydrogenase / alcohol dehydrogenase: adhE.
* (2-Naphthyl)methanol <=> 2-Naphthaldehyde. (2-Naphthyl)methanol + NAD+ <=> 2-Naphthaldehyde + NADH + H+ (R06927, EC 1.1.1.1). Catalysed by acetaldehyde dehydrogenase / alcohol dehydrogenase: adhE.
* Trinitrotoluene <=> 4-Hydroxylamino-2,6-dinitrotoluene. Trinitrotoluene + 2 NADPH + 2 H+ <=> 4-Hydroxylamino-2,6-dinitrotoluene + 2 NADP+ + H2O (R08014, EC 1.-.-.-). Catalysed by nitroreductase / dihydropteridine reductase: nfsB (LG402_06270).
* 2,4-Diamino-6-nitrotoluene <=> 2,4-Diamino-6-hydroxylaminotoluene (R08034, EC 1.12.99.6). Catalysed by hydrogenase small subunit: hybO (LG402_03320).
* Trinitrotoluene <=> 4-Hydroxylamino-2,6-dinitrotoluene. Trinitrotoluene + 2 NADH + 2 H+ <=> 4-Hydroxylamino-2,6-dinitrotoluene + 2 NAD+ + H2O (R08017, EC 1.-.-.-). Catalysed by nitroreductase / dihydropteridine reductase: nfsB.
* Trinitrotoluene <=> 2-Hydroxylamino-4,6-dinitrotoluene. Trinitrotoluene + 2 NADH + 2 H+ <=> 2-Hydroxylamino-4,6-dinitrotoluene + 2 NAD+ + H2O (R08042, EC 1.-.-.-). Catalysed by nitroreductase / dihydropteridine reductase: nfsB.
* 3,24-Dioxocholest-4-en-26-oyl-CoA <=> 3-Oxochol-4-en-24-oyl-CoA. 3,24-Dioxocholest-4-en-26-oyl-CoA + CoA <=> 3-Oxochol-4-en-24-oyl-CoA + Propanoyl-CoA (R13467, EC 2.3.1.16). Catalysed by acetyl-CoA acyltransferase: fadA, fadI.
* 3,22-Dioxochol-4-en-24-oyl-CoA <=> 3-Oxopregnene-20-carboxyl-CoA. 3,22-Dioxochol-4-en-24-oyl-CoA + CoA <=> 3-Oxopregnene-20-carboxyl-CoA + Acetyl-CoA (R13471, EC 2.3.1.16). Catalysed by acetyl-CoA acyltransferase: fadA, fadI.
* 3-[(3aS,4S,5R,7aS)-5-Hydroxy-7a-methyl-1-oxooctahydro-1H-inden-4-yl]-3-oxopropanoyl-CoA <=> (3aS,4S,5R,7aS)-5-Hydroxy-7a-methyl-1-oxooctahydro-1H-indene-4-carboxyl-CoA + Acetyl-CoA. 3-[(3aS,4S,5R,7aS)-5-Hydroxy-7a-methyl-1-oxooctahydro-1H-inden-4-yl]-3-oxopropanoyl-CoA + CoA <=> (3aS,4S,5R,7aS)-5-Hydroxy-7a-methyl-1-oxooctahydro-1H-indene-4-carboxyl-CoA + Acetyl-CoA (R13479, EC 2.3.1.16). Catalysed by acetyl-CoA acyltransferase: fadA, fadI.
* 9-Carboxy-6-methyl-3,7-dioxononanoyl-CoA <=> 7-Carboxy-4-methyl-5-oxoheptanoyl-CoA. 9-Carboxy-6-methyl-3,7-dioxononanoyl-CoA + CoA <=> 7-Carboxy-4-methyl-5-oxoheptanoyl-CoA + Acetyl-CoA (R13483, EC 2.3.1.16). Catalysed by acetyl-CoA acyltransferase: fadA, fadI.

Other genes on the map:
* fdx (LG402_13880): ferredoxin, 2Fe-2S [K04755]

Modules complete in this genome:
* Pentose phosphate pathway (Pentose phosphate cycle) (M00004)
* Pentose phosphate pathway, oxidative phase, glucose-6P => ribulose-5P (M00006)
* Pentose phosphate pathway, non-oxidative phase, fructose-6P => ribose-5P (M00007)
* Entner-Doudoroff pathway, glucose-6P => glyceraldehyde-3P + pyruvate (M00008)
* Assimilatory sulfate reduction, sulfate => H2S (M00176)
* Dissimilatory nitrate reduction, nitrate => ammonia (M00530)
* Phosphate acetyltransferase-acetate kinase pathway, acetyl-CoA => acetate (M00579)
* CAM (Crassulacean acid metabolism), dark (M00168)
